Pentose phosphate pathway in an organism or community that the file does not name
Subsystem of iJO1366_heterologous (escher/escher.github.io), a genome-scale metabolic model of an organism or community that the file does not name. It holds 12 reactions.
The model file names no subsystems; reactions are grouped by the subsystem or pathway that their identifiers have in BiGG, VMH, KEGG or MetaCyc, so a group may be only a fragment of its pathway.

1. Glucose 6-phosphate dehydrogenase, EC 1.1.1.363, 1.1.1.49
   D-Glucose 6-phosphate + Nicotinamide adenine dinucleotide phosphate <=> 6-phospho-D-glucono-1,5-lactone + Nicotinamide adenine dinucleotide phosphate - reduced + H+  (cytosol)

2. 6-phosphogluconolactonase, EC 3.1.1.31
   H2O + 6-phospho-D-glucono-1,5-lactone => 6-Phospho-D-gluconate + H+  (cytosol)

3. 6-phosphogluconate dehydratase, EC 4.2.1.12
   6-Phospho-D-gluconate => H2O + 2-Dehydro-3-deoxy-D-gluconate 6-phosphate  (cytosol)

4. 2-dehydro-3-deoxy-phosphogluconate aldolase, EC 4.1.2.14, 4.1.2.55
   2-Dehydro-3-deoxy-D-gluconate 6-phosphate => Pyruvate + Glyceraldehyde 3-phosphate  (cytosol)

5. Transaldolase, EC 2.2.1.2
   Glyceraldehyde 3-phosphate + Sedoheptulose 7-phosphate <=> D-Erythrose 4-phosphate + D-Fructose 6-phosphate  (cytosol)

6. Sedoheptulose 1,7-bisphosphate D-glyceraldehyde-3-phosphate-lyase, EC 4.1.2, 4.1.2.13
   Sedoheptulose 1,7-bisphosphate <=> D-Erythrose 4-phosphate + Dihydroxyacetone phosphate  (cytosol)

7. Transketolase, EC 2.2.1.1
   D-Erythrose 4-phosphate + D-Xylulose 5-phosphate <=> Glyceraldehyde 3-phosphate + D-Fructose 6-phosphate  (cytosol)

8. Transketolase, EC 2.2.1.1
   Alpha-D-Ribose 5-phosphate + D-Xylulose 5-phosphate <=> Sedoheptulose 7-phosphate + Glyceraldehyde 3-phosphate  (cytosol)

9. Phosphofructokinase (s7p), EC 2.7.1, 2.7.1.11
   Sedoheptulose 7-phosphate + ATP => Sedoheptulose 1,7-bisphosphate + H+ + ADP  (cytosol)

10. Phosphogluconate dehydrogenase, EC 1.1.1.351, 1.1.1.44
   6-Phospho-D-gluconate + Nicotinamide adenine dinucleotide phosphate => Nicotinamide adenine dinucleotide phosphate - reduced + CO2 + D-Ribulose 5-phosphate  (cytosol)

11. Ribulose 5-phosphate 3-epimerase, EC 5.1.3.1
   D-Ribulose 5-phosphate <=> D-Xylulose 5-phosphate  (cytosol)

12. Ribose-5-phosphate isomerase, EC 5.3.1.6
   Alpha-D-Ribose 5-phosphate <=> D-Ribulose 5-phosphate  (cytosol)